thiamine salvage II in an organism or community that the file does not name
Subsystem of 2_gapfilling_blastp (AuReMe/MeneVal), a genome-scale metabolic model of an organism or community that the file does not name. It holds 3 reactions and 4 genes.

- ATP + 5-(2-hydroxyethyl)-4-methylthiazole -> H+ + ADP + 4-methyl-5-(2-phosphooxyethyl)thiazole in the cytosol. Hydroxyethylthiazole kinase, encoded by (c0535) or (c2631).
- 4-methyl-5-(2-phosphooxyethyl)thiazole + 4-amino-2-methyl-5-(diphosphooxymethyl)pyrimidine + H+ -> thiamine phosphate + diphosphate in the cytosol. Thiamine-phosphate pyrophosphorylase, encoded by c4950.
- thiamine phosphate + ATP -> thiamine diphosphate + ADP in the cytosol. Thiamine-monophosphate kinase, encoded by c0528.